Lactobacillus plantarum strain CAUH2 (Tjmoutinho/Lactobacillus): Phosphonate and phosphinate metabolism
Organism: Lactiplantibacillus plantarum
3 reactions and 3 genes.
The model file names no subsystems; reactions are grouped by the subsystem or pathway that their identifiers have in BiGG, VMH, KEGG or MetaCyc, so a group may be only a fragment of its pathway.

1. CTP:ethanolamine-phosphate cytidylyltransferase, EC 2.7.7.14
   CTP + Ciliatine ⇌ PPi + H+ + CMPciliatine  (cytosol)
   Genes: 1590_._195_._peg_._1329

2. (2-Aminoethyl)phosphonate:pyruvate aminotransferase, EC 2.6.1.37
   Pyruvate + Ciliatine ⇌ L-Alanine + Phosphonoacetaldehyde  (cytosol)
   Genes: 1590_._195_._peg_._624

3. 2-Phosphonoacetaldehyde phosphonohydrolase, EC 3.11.1.1
   H2O + Phosphonoacetaldehyde → Phosphate + H+ + Acetaldehyde  (cytosol)
   Genes: 1590_._195_._peg_._625

Genes: 1590_._195_._peg_._1329, 1590_._195_._peg_._625, 1590_._195_._peg_._624